AGORA2 Acinetobacter baumannii OIFC180: Butanoate metabolism
Organism: Acinetobacter baumannii OIFC180
12 reactions and 23 genes.

1. Acetyl-CoA:acetoacetyl-CoA transferase, reversible (ACACCTr), EC 2.8.3.8
   Acetoacetyl-CoA + Acetate ⇌ Acetoacetate + Acetyl-CoA  (cytosol)
   Genes: unknown gene and ACIN5180_RS17750
   MetaNetX MNXR340

2. acetoin dehydrogenase complex (ACTNDH), EC 2.3.1.190
   (R)-Acetoin + CoA + NAD+ ⇌ Acetaldehyde + Acetyl-CoA + H+ + NADH  (cytosol)
   Genes: ACIN5180_RS17910 and ACIN5180_RS17920 and ACIN5180_RS17915 and ACIN5180_RS17905
   MetaNetX MNXR9077

3. Acetyl-CoA:butyrate-CoA transferase, reversible (BUTCTr), EC 2.8.3.8
   Acetate + Butanoyl-CoA ⇌ Acetyl-CoA + Butyrate  (cytosol)
   Genes: ACIN5180_RS17750 and unknown gene
   MetaNetX MNXR980

4. acyl-CoA dehydrogenase (hexanoyl-CoA) (ACOAD2), EC 1.3.8.1
   H+ + trans-Hex-2-enoyl-CoA + NADH ⇌ Hexanoyl-CoA (n-C6:0CoA) + NAD+  (cytosol)
   Genes: ACIN5180_RS23435 or ACIN5180_RS10020 or ACIN5180_RS09015 or ACIN5180_RS12580 or ACIN5180_RS12235 or ACIN5180_RS08740
   MetaNetX MNXR413

5. R R butanediol dehydrogenase (BTDD_RR), EC 1.1.1.4
   R R 2 3 Butanediol + NAD+ ⇌ (R)-Acetoin + H+ + NADH  (cytosol)
   Genes: ACIN5180_RS17895
   MetaNetX MNXR79587

6. Hydroxymethylglutaryl-CoA lyase (HMGL), EC 4.1.3.4
   Hydroxymethylglutaryl-CoA → Acetoacetate + Acetyl-CoA  (cytosol)
   Genes: ACIN5180_RS05405
   MetaNetX MNXR2984

7. malate decarboxylating oxidoreductase (decarboxylating) (MALDDH), EC 1.1.1.83
   D-Malate + NAD+ → CO2 + NADH + Pyruvate  (cytosol)
   Genes: ACIN5180_RS07715 and ACIN5180_RS07715
   MetaNetX MNXR3382

8. acetoacetyl-CoA reductase reversible (PHPB2i)
   Acetoacetyl-CoA + H+ + NADPH → (S)-3-hydroxybutanoyl-CoA(4-) + NADP+  (cytosol)
   Genes: ACIN5180_RS05335

9. (S)-3-Hydroxybutanoyl-coa[c] 3-epimerase (3HBCOAE), EC 5.1.2.3
   (S)-3-hydroxybutanoyl-CoA(4-) ⇌ (R)-3-hydroxybutanoyl-CoA(4-)  (cytosol)
   Genes: ACIN5180_RS11560 or ACIN5180_RS20315
   MetaNetX MNXR6494

10. (S,S)-Butane-2,3-diol:NAD+ oxidoreductase (SBTDOX), EC 1.1.1.76
   (S,S)-2,3-Butanediol + NAD+ ⇌ (S)-Acetoin + H+ + NADH  (cytosol)
   Genes: ACIN5180_RS17895 or ACIN5180_RS17900
   MetaNetX MNXR7182

11. acyl-CoA dehydrogenase (butanoyl-CoA) (ACOAD1), EC 1.3.8.1
   crotonoyl-CoA(4-) + H+ + NADH ⇌ Butanoyl-CoA + NAD+  (cytosol)
   Genes: (ACIN5180_RS23435 or ACIN5180_RS10020 or ACIN5180_RS09015 or ACIN5180_RS12580 or ACIN5180_RS12235 or ACIN5180_RS08740) or (ACIN5180_RS05295 or ACIN5180_RS23395 or ACIN5180_RS15705 or ACIN5180_RS05350)
   MetaNetX MNXR410

12. acyl-CoA dehydrogenase (butanoyl-CoA) (ACOAD1fi)
   Butanoyl-CoA + FAD → crotonoyl-CoA(4-) + FADH2  (cytosol)
   Genes: ACIN5180_RS05425